Arginine and proline metabolism in Mus musculus
Subsystem of Mus musculus (SchroederLabWSU/ecMMU1868-TPS), a genome-scale metabolic model of Mus musculus. It holds 76 reactions and 30 genes.

1. Adenosylmethionine decarboxylase, EC 4.1.1.50
   S-Adenosyl-L-Methionine + H+ => S-Adenosylmethioninamine + CO2  (cytoplasm)
   Genes: Amd1

2. Adenosylmethionine decarboxylase, EC 4.1.1.50
   S-Adenosyl-L-Methionine + H+ => S-Adenosylmethioninamine + CO2  (cytoplasm)
   Genes: Amd2

3. Arginine decarboxylase, mitochondrial, EC 4.1.1.19
   L-Arginine + H+ => Agmatine + CO2  (mitochondrion)
   Genes: Azin2

4. Agmatinase (m), EC 3.5.3.11
   Agmatine + H2O => Putrescine + Urea  (mitochondrion)
   Genes: Agmat

5. Arginine deiminase, EC 3.5.3.6
   L-Arginine + H2O => L-Citrulline + Ammonium  (cytoplasm)

6. D-arginine oxidase, perixosomal, EC 1.4.3.3
   D-Arginine + H2O + Oxygen => 5-Guanidino-2-Oxopentanoic Acid + Hydrogen Peroxide + Ammonium  (peroxisome)
   Genes: Dao

7. D-ornithine oxidase, perixosomal, EC 1.4.3.3
   H2O + Oxygen + D-Ornithine => 5-Amino-2-Oxopentanoic Acid + Hydrogen Peroxide + Ammonium  (peroxisome)
   Genes: Dao

8. L-Ornithine Carboxy-Lyase (Putrescine-Forming)
   H+ + Ornithine => CO2 + Putrescine  (extracellular)
   Genes: Odc1

9. 5  methylthioadenosine phosphorylase, EC 2.4.2.28
   5-Methylthioadenosine + Orthophosphate => 5-Methylthio-5-Deoxy-D-Ribose 1-Phosphate + Adenine  (cytoplasm)
   Genes: Mtap

10. 5-methylthioribose-1-phosphate isomerase, EC 5.3.1.23
   5-Methylthio-5-Deoxy-D-Ribose 1-Phosphate => 5-Methylthio-5-Deoxy-D-Ribulose 1-Phosphate  (cytoplasm)

11. 5-Methylthio-5-deoxy-D-ribulose 1-phosphate dehydratase, EC 4.2.1.109
   5-Methylthio-5-Deoxy-D-Ribulose 1-Phosphate => 2,3-Diketo-5-Methylthio-1-Phosphopentane + H2O  (cytoplasm)

12. 2,3-diketo-5-methylthio-1-phosphopentane degradation reaction
   2,3-Diketo-5-Methylthio-1-Phosphopentane + H2O + Oxygen => 2-Keto-4-Methylthiobutyrate + Formate + 2 H+ + Orthophosphate  (cytoplasm)

13. 5-methylthioribose-1-phosphate isomerase (reversible), EC 5.3.1.23
   5-Methylthio-5-Deoxy-D-Ribulose 1-Phosphate => 5-Methylthio-5-Deoxy-D-Ribose 1-Phosphate  (cytoplasm)

14. L-Arginine,NADPH:oxygen oxidoreductase (N-(omega)-hydroxyarginine-forming), EC 1.14.13.39
   L-Arginine + H+ + NADPH + Oxygen => H2O + NADP+ + N-(Omega)-Hydroxyarginine  (cytoplasm)
   Genes: Nos3

15. Nitric Oxide Synthase (No Forming)
   NADPH + 2 N-(Omega)-Hydroxyarginine + 2 Oxygen => 2 L-Citrulline + 2 H2O + H+ + NADP+ + 2 Nitric Oxide  (cytoplasm)
   Genes: Nos3

16. Nitric Oxide Synthase (No Forming)
   NADPH + 2 N-(Omega)-Hydroxyarginine + 2 Oxygen => 2 L-Citrulline + 2 H2O + H+ + NADP+ + 2 Nitric Oxide  (cytoplasm)
   Genes: Nos1

17. Nitric Oxide Synthase (No Forming)
   NADPH + 2 N-(Omega)-Hydroxyarginine + 2 Oxygen => 2 L-Citrulline + 2 H2O + H+ + NADP+ + 2 Nitric Oxide  (cytoplasm)
   Genes: Nos2

18. Nitric Oxide Synthase (NO forming), EC 1.14.13.39
   NADPH + 2 N-(Omega)-Hydroxyarginine + 2 Oxygen => 2 L-Citrulline + 2 H2O + H+ + NADP+ + 2 Nitric Oxide  (cytoplasm)
   Genes: Nos2

19. Nitric Oxide Synthase (NO forming), EC 1.14.13.39
   NADPH + 2 N-(Omega)-Hydroxyarginine + 2 Oxygen => 2 L-Citrulline + 2 H2O + H+ + NADP+ + 2 Nitric Oxide  (cytoplasm)
   Genes: Nos1

20. Nitric Oxide Synthase (NO forming), EC 1.14.13.39
   NADPH + 2 N-(Omega)-Hydroxyarginine + 2 Oxygen => 2 L-Citrulline + 2 H2O + H+ + NADP+ + 2 Nitric Oxide  (cytoplasm)
   Genes: Nos3

21. L-Arginine,NADPH:oxygen oxidoreductase (N-(omega)-hydroxyarginine-forming), EC 1.14.13.39
   L-Arginine + H+ + NADPH + Oxygen => H2O + NADP+ + N-(Omega)-Hydroxyarginine  (cytoplasm)
   Genes: Nos1

22. L-Arginine,NADPH:oxygen oxidoreductase (N-(omega)-hydroxyarginine-forming), EC 1.14.13.39
   L-Arginine + H+ + NADPH + Oxygen => H2O + NADP+ + N-(Omega)-Hydroxyarginine  (cytoplasm)
   Genes: Nos2

23. Putrescine acetyltransferase, EC 2.3.1.57
   Acetyl Coenzyme A + Putrescine => N-Acetylputrescine + CoA + H+  (cytoplasm)
   Genes: Sat1

24. N acetylputrescine oxygen oxireductase  deaminating, EC 1.4.3.4
   N-Acetylputrescine + H2O + Oxygen => Hydrogen Peroxide + 4-Acetamidobutanal + Ammonium  (cytoplasm)
   Genes: Maoa

25. N4 AcetylaminobutanalNAD oxidoreductase, EC 1.2.1.3
   H2O + 4-Acetamidobutanal + NAD+ => 4-Acetamidobutanoate + 2 H+ + NADH  (cytoplasm)
   Genes: Aldh1a2

26. N4 AcetylaminobutanalNAD oxidoreductase, EC 1.2.1.3
   H2O + 4-Acetamidobutanal + NAD+ => 4-Acetamidobutanoate + 2 H+ + NADH  (cytoplasm)
   Genes: Aldh7a1

27. N4 AcetylaminobutanalNAD oxidoreductase, EC 1.2.1.3
   H2O + 4-Acetamidobutanal + NAD+ => 4-Acetamidobutanoate + 2 H+ + NADH  (cytoplasm)
   Genes: Aldh1a1

28. N4 AcetylaminobutanalNAD oxidoreductase, EC 1.2.1.3
   H2O + 4-Acetamidobutanal + NAD+ => 4-Acetamidobutanoate + 2 H+ + NADH  (cytoplasm)
   Genes: Aldh3a2

29. N4 AcetylaminobutanalNAD oxidoreductase, EC 1.2.1.3
   H2O + 4-Acetamidobutanal + NAD+ => 4-Acetamidobutanoate + 2 H+ + NADH  (cytoplasm)
   Genes: Aldh9a1

30. N acetylputrescine oxygen oxireductase  deaminating, EC 1.4.3.4
   N-Acetylputrescine + H2O + Oxygen => Hydrogen Peroxide + 4-Acetamidobutanal + Ammonium  (cytoplasm)
   Genes: Maob

31. Putrescine acetyltransferase, EC 2.3.1.57
   Acetyl Coenzyme A + Putrescine => N-Acetylputrescine + CoA + H+  (cytoplasm)
   Genes: Sat2

32. Putrescine:oxygen oxidoreductase (deaminating), EC 1.4.3.10, 1.4.3.22, 1.4.3.6
   H2O + Oxygen + Putrescine => 4-Aminobutanal + Hydrogen Peroxide + Ammonium  (cytoplasm)
   Genes: Aoc1

33. L-Arginine, NADPH:Oxygen Oxidoreductase (Nitric-Oxide-Forming)
   2 L-Arginine + NADPH + 3 Oxygen => 2 L-Citrulline + 2 H2O + H+ + NADP+ + 2 Nitric Oxide  (cytoplasm)
   Genes: Nos2

34. L-Arginine, NADPH:Oxygen Oxidoreductase (Nitric-Oxide-Forming)
   2 L-Arginine + NADPH + 3 Oxygen => 2 L-Citrulline + 2 H2O + H+ + NADP+ + 2 Nitric Oxide  (cytoplasm)
   Genes: Nos1

35. L-Arginine, NADPH:Oxygen Oxidoreductase (Nitric-Oxide-Forming)
   2 L-Arginine + NADPH + 3 Oxygen => 2 L-Citrulline + 2 H2O + H+ + NADP+ + 2 Nitric Oxide  (cytoplasm)
   Genes: Nos3

36. L 4 hydroxyglutamate semialdehyde dehydrogenase  mitochondrial, EC 1.2.1.88
   L-4-Hydroxyglutamic Semialdehyde + H2O + NAD+ => Erythro-4-Hydroxy-L-Glutamate + 2 H+ + NADH  (mitochondrion)
   Genes: Aldh4a1

37. L-erythro-4-Hydroxyglutamate:2-oxoglutarate aminotransferase 2, mitochondrial
   Erythro-4-Hydroxy-L-Glutamate + Oxaloacetate => 4-Hydroxy-2-Oxoglutarate + L-Aspartate  (mitochondrion)
   Genes: Got2

38. 2-dehydro-3-deoxy-phosphogluconate aldolase, mitochondrial, EC 4.1.3.16, 4.1.3.42
   4-Hydroxy-2-Oxoglutarate => Glyoxylate + Pyruvate  (mitochondrion)

39. 2-dehydro-3-deoxy-phosphogluconate aldolase, mitochondrial (reversible), EC 4.1.3.16, 4.1.3.42
   Glyoxylate + Pyruvate => 4-Hydroxy-2-Oxoglutarate  (mitochondrion)

40. L erythro 4 Hydroxyglutamate2 oxoglutarate aminotransferase  mitochondrial, EC 2.6.1.23
   2-Oxoglutarate + Erythro-4-Hydroxy-L-Glutamate => 4-Hydroxy-2-Oxoglutarate + L-Glutamate  (mitochondrion)
   Genes: Got2

41. L-1-Pyrroline-3-hydroxy-5-carboxylate:NADP+ oxidoreductase Arginine and proline metabolism EC:1.5.1.12 (reversible), EC 1.2.1.88
   Erythro-4-Hydroxy-L-Glutamate + H+ + NADPH => L-1-Pyrroline-3-Hydroxy-5-Carboxylate + 2 H2O + NADP+  (mitochondrion)
   Genes: Aldh4a1

42. L hydroxyproline dehydrogenase  NAD   mitochondrial (reversible), EC 1.5.1.12, 1.5.1.2
   L-1-Pyrroline-3-Hydroxy-5-Carboxylate + 2 H+ + NADH => Trans-4-Hydroxy-L-Proline + NAD+  (mitochondrion)
   Genes: Pycr2

43. HMR 4783
   Trans-4-Hydroxy-L-Proline + NAD+ => L-1-Pyrroline-3-Hydroxy-5-Carboxylate + 2 H+ + NADH  (mitochondrion)

44. L hydroxyproline dehydrogenase  NAD   mitochondrial (reversible), EC 1.5.1.12, 1.5.1.2
   L-1-Pyrroline-3-Hydroxy-5-Carboxylate + 2 H+ + NADH => Trans-4-Hydroxy-L-Proline + NAD+  (mitochondrion)
   Genes: Pycr1

45. L hydroxyproline dehydrogenase  NAD   mitochondrial, EC 1.5.1.12, 1.5.1.2
   Trans-4-Hydroxy-L-Proline + NAD+ => L-1-Pyrroline-3-Hydroxy-5-Carboxylate + 2 H+ + NADH  (mitochondrion)
   Genes: Pycr2

46. L 1 pyrroline 3 hydroxy 5 carboxylate dehydrogenase, EC 1.2.1.88, 1.5.1.12
   L-1-Pyrroline-3-Hydroxy-5-Carboxylate + 2 H2O + NAD+ => Erythro-4-Hydroxy-L-Glutamate + H+ + NADH  (mitochondrion)
   Genes: Aldh4a1

47. L 1 Pyrroline 3 hydroxy 5 carboxylate spontaneous conversion to L 4 Hydroxyglutamate semialdehyde  mitochondrial
   L-1-Pyrroline-3-Hydroxy-5-Carboxylate + H2O + H+ => L-4-Hydroxyglutamic Semialdehyde  (mitochondrion)

48. L 1 Pyrroline 3 hydroxy 5 carboxylate spontaneous conversion to L 4 Hydroxyglutamate semialdehyde  mitochondrial (reversible)
   L-4-Hydroxyglutamic Semialdehyde => L-1-Pyrroline-3-Hydroxy-5-Carboxylate + H2O + H+  (mitochondrion)

49. L-1-Pyrroline-3-hydroxy-5-carboxylate:NADP+ oxidoreductase Arginine and proline metabolism EC:1.5.1.12, EC 1.2.1.88
   L-1-Pyrroline-3-Hydroxy-5-Carboxylate + 2 H2O + NADP+ => Erythro-4-Hydroxy-L-Glutamate + H+ + NADPH  (mitochondrion)
   Genes: Aldh4a1

50. L hydroxyproline dehydrogenase  NAD   mitochondrial, EC 1.5.1.12, 1.5.1.2
   Trans-4-Hydroxy-L-Proline + NAD+ => L-1-Pyrroline-3-Hydroxy-5-Carboxylate + 2 H+ + NADH  (mitochondrion)
   Genes: Pycr1

51. L hydroxyproline dehydrogenase  NADP   mitochondrial, EC 1.5.1.12, 1.5.1.2
   Trans-4-Hydroxy-L-Proline + NADP+ => L-1-Pyrroline-3-Hydroxy-5-Carboxylate + 2 H+ + NADPH  (mitochondrion)
   Genes: Pycr2

52. L hydroxyproline dehydrogenase  NADP   mitochondrial, EC 1.5.1.12, 1.5.1.2
   Trans-4-Hydroxy-L-Proline + NADP+ => L-1-Pyrroline-3-Hydroxy-5-Carboxylate + 2 H+ + NADPH  (mitochondrion)
   Genes: Pycr1

53. L glutamate 5 semialdehyde dehydratase  reversible  mitochondrial
   L-Glutamate 5-Semialdehyde => 1-Pyrroline-5-Carboxylate + H2O + H+  (mitochondrion)

54. L glutamate 5 semialdehyde dehydratase  reversible  mitochondrial (reversible)
   1-Pyrroline-5-Carboxylate + H2O + H+ => L-Glutamate 5-Semialdehyde  (mitochondrion)

55. Pyrroline-5-carboxylate reductase, mitochondria, EC 1.5.1.2
   1-Pyrroline-5-Carboxylate + 2 H+ + NADPH => NADP+ + L-Proline  (mitochondrion)
   Genes: Pycr1

56. L-Proline, 2-Oxoglutarate:Oxygen Oxidoreductase (4-Hydroxylating)
   2-Oxoglutarate + Oxygen + L-Proline => Trans-4-Hydroxy-L-Proline + CO2 + Succinate  (mitochondrion)
   Genes: P4ha2

57. L-Proline, 2-Oxoglutarate:Oxygen Oxidoreductase (4-Hydroxylating)
   2-Oxoglutarate + Oxygen + L-Proline => Trans-4-Hydroxy-L-Proline + CO2 + Succinate  (mitochondrion)
   Genes: P4ha1

58. L-Proline, 2-Oxoglutarate:Oxygen Oxidoreductase (4-Hydroxylating)
   2-Oxoglutarate + Oxygen + L-Proline => Trans-4-Hydroxy-L-Proline + CO2 + Succinate  (mitochondrion)
   Genes: P4ha3

59. Proline dehydrogenase (m), EC 1.5.-.-, 1.5.99.8
   FAD + L-Proline => 1-Pyrroline-5-Carboxylate + FADH2 + H+  (mitochondrion)
   Genes: Prodh

60. Pyrroline-5-carboxylate reductase (m), EC 1.5.1.2, 1.5.99.8
   1-Pyrroline-5-Carboxylate + 2 H+ + NADH => NAD+ + L-Proline  (mitochondrion)
   Genes: Pycr1

61. HMR 4782
   Trans-4-Hydroxy-L-Proline + NAD+ => L-1-Pyrroline-3-Hydroxy-5-Carboxylate + 2 H+ + NADH  (cytoplasm)

62. L hydroxyproline reductase  NADP, EC 1.5.1.12, 1.5.1.2
   L-1-Pyrroline-3-Hydroxy-5-Carboxylate + 2 H+ + NADPH => Trans-4-Hydroxy-L-Proline + NADP+  (cytoplasm)
   Genes: Pycr2

63. L hydroxyproline reductase  NADP (reversible), EC 1.5.1.12, 1.5.1.2
   Trans-4-Hydroxy-L-Proline + NADP+ => L-1-Pyrroline-3-Hydroxy-5-Carboxylate + 2 H+ + NADPH  (cytoplasm)
   Genes: Pycr2

64. L hydroxyproline reductase  NADP, EC 1.5.1.12, 1.5.1.2
   L-1-Pyrroline-3-Hydroxy-5-Carboxylate + 2 H+ + NADPH => Trans-4-Hydroxy-L-Proline + NADP+  (cytoplasm)
   Genes: Pycr1

65. L hydroxyproline reductase  NADP (reversible), EC 1.5.1.12, 1.5.1.2
   Trans-4-Hydroxy-L-Proline + NADP+ => L-1-Pyrroline-3-Hydroxy-5-Carboxylate + 2 H+ + NADPH  (cytoplasm)
   Genes: Pycr1

66. Trans-4-Hydroxy-L-proline:NAD+ 5-oxidoreductase Arginine and proline metabolism EC:1.5.1.2 (reversible), EC 1.5.1.12
   L-1-Pyrroline-3-Hydroxy-5-Carboxylate + 2 H+ + NADH => Trans-4-Hydroxy-L-Proline + NAD+  (cytoplasm)
   Genes: Pycr2

67. Trans-4-Hydroxy-L-proline:NAD+ 5-oxidoreductase Arginine and proline metabolism EC:1.5.1.2, EC 1.5.1.12
   Trans-4-Hydroxy-L-Proline + NAD+ => L-1-Pyrroline-3-Hydroxy-5-Carboxylate + 2 H+ + NADH  (cytoplasm)
   Genes: Pycr2

68. Trans-4-Hydroxy-L-proline:NAD+ 5-oxidoreductase Arginine and proline metabolism EC:1.5.1.2 (reversible), EC 1.5.1.12
   L-1-Pyrroline-3-Hydroxy-5-Carboxylate + 2 H+ + NADH => Trans-4-Hydroxy-L-Proline + NAD+  (cytoplasm)
   Genes: Pycr1

69. Trans-4-Hydroxy-L-proline:NAD+ 5-oxidoreductase Arginine and proline metabolism EC:1.5.1.2, EC 1.5.1.12
   Trans-4-Hydroxy-L-Proline + NAD+ => L-1-Pyrroline-3-Hydroxy-5-Carboxylate + 2 H+ + NADH  (cytoplasm)
   Genes: Pycr1

70. Pyrroline-5-carboxylate reductase, EC 1.5.1.2
   1-Pyrroline-5-Carboxylate + 2 H+ + NADPH => NADP+ + L-Proline  (cytoplasm)
   Genes: Pycr2

71. Prolyl 4-hydroxylase, EC 1.14.11.2
   2-Oxoglutarate + Oxygen + L-Proline => Trans-4-Hydroxy-L-Proline + CO2 + Succinate  (cytoplasm)
   Genes: P4ha2

72. Prolyl 4-hydroxylase, EC 1.14.11.2
   2-Oxoglutarate + Oxygen + L-Proline => Trans-4-Hydroxy-L-Proline + CO2 + Succinate  (cytoplasm)
   Genes: P4ha1

73. Prolyl 4-hydroxylase, EC 1.14.11.2
   2-Oxoglutarate + Oxygen + L-Proline => Trans-4-Hydroxy-L-Proline + CO2 + Succinate  (cytoplasm)
   Genes: P4ha3

74. Proline dehydrogenase, EC 1.5.-.-, 1.5.99.8
   FAD + L-Proline => 1-Pyrroline-5-Carboxylate + FADH2 + H+  (cytoplasm)
   Genes: Prodh2

75. Pyrroline-5-carboxylate reductase, EC 1.5.1.2
   1-Pyrroline-5-Carboxylate + 2 H+ + NADPH => NADP+ + L-Proline  (cytoplasm)
   Genes: Pycr3

76. Pyrroline-5-carboxylate reductase, EC 1.5.1.2
   1-Pyrroline-5-Carboxylate + 2 H+ + NADPH => NADP+ + L-Proline  (cytoplasm)
   Genes: Pycr1